cardiolipin biosynthesis I in an organism or community that the file does not name
Subsystem of bin_196 (David-Lee86/min-com-choc), a genome-scale metabolic model of an organism or community that the file does not name. It holds 3 reactions and 7 genes.

1. 3-phosphatidyl-1'-glycerol-3'-phosphate synthase
   a CDP-diacylglycerol + sn-glycerol 3-phosphate => CMP + a phosphatidylglycerophosphate + H+  (cytosol)
   Genes: bin_196_contig66_453_983_+

2. PGP phosphatase
   a phosphatidylglycerophosphate + H2O => a phosphatidylglycerol + phosphate  (cytosol)
   Genes: (bin_196_contig57_1964_2320_+) or (bin_196_contig57_2340_2468_+) or (bin_196_contig83_22286_22888_-)

3. CARDIOLIPSYN-RXN
   2 a phosphatidylglycerol => a cardiolipin + glycerol  (cytosol)
   Genes: (bin_196_contig28_2831_3382_+) or (bin_196_contig28_3306_3836_+) or (bin_196_contig66_453_983_+) or (bin_196_contig28_3949_4098_+)

Genes: bin_196_contig66_453_983_+, bin_196_contig57_1964_2320_+, bin_196_contig57_2340_2468_+, bin_196_contig83_22286_22888_-, bin_196_contig28_2831_3382_+, bin_196_contig28_3306_3836_+, bin_196_contig28_3949_4098_+